One subsystem of Gut microbiome atlas model msp_0176, a genome-scale metabolic model of Prevotella sp. P4-65 & P4-76 & P5-60 & P5-119 & P5-125 & CAG:592 (metagenomic species pangenome msp_0176): 8 reactions.
The model file names no subsystems; reactions are grouped by the subsystem or pathway that their identifiers have in BiGG, VMH, KEGG or MetaCyc, so a group may be only a fragment of its pathway.

1. ATP:D-glucose 6-phosphotransferase, EC 2.7.1.1, 2.7.1.2
   ATP + D-Glucose → ADP + D-glucose-6-phosphate  (cytosol)

2. 1D-myo-inositol-3-phosphate lyase (isomerizing), EC 5.5.1.4
   D-glucose-6-phosphate ⇌ Inositol 3-phosphate  (cytosol)

3. 1D-myo-Inositol 3-phosphate phosphahydrolase, EC 3.1.3.25
   H2O + Inositol 3-phosphate → Phosphate + H+ + L-Inositol  (cytosol)

4. myo-Inositol:NAD+ 2-oxidoreductase, EC 1.1.1.18
   NADH + H+ + 2-Inosose → NAD + L-Inositol  (cytosol)

5. dTTP:alpha-D-glucose-1-phosphate thymidylyltransferase, EC 2.7.7.24, 2.7.7.33
   Glucose-1-phosphate + TTP ⇌ PPi + dTDPglucose  (cytosol)

6. dTDPglucose 4,6-hydro-lyase, EC 4.2.1.46
   dTDPglucose → H2O + dTDP-4-oxo-6-deoxy-D-glucose  (cytosol)

7. dTDP-4-dehydro-6-deoxy-D-glucose 3,5-epimerase, EC 5.1.3.13
   dTDP-4-oxo-6-deoxy-D-glucose ⇌ dTDP-4-oxo-L-rhamnose  (cytosol)

8. dTDP-6-deoxy-L-mannose:NADP+ 4-oxidoreductase, EC 1.1.1.133
   NADPH + H+ + dTDP-4-oxo-L-rhamnose → NADP + dTDP-rhamnose  (cytosol)

Subsystem: Streptomycin biosynthesis